GCM_P1_P5 (itsamit/GCM): Purine metabolism
Organism: an organism or community that the file does not name
123 reactions and 102 genes.
The model file names no subsystems; reactions are grouped by the subsystem or pathway that their identifiers have in BiGG, VMH, KEGG or MetaCyc, so a group may be only a fragment of its pathway.

1. guanosine 3 5 bisdiphosphate 3 diphosphohydrolase (rxn00242_c0bsp), EC 3.1.7.2
   Guanosine + H2O -> GDP + PPi  (c0bsp)
   Genes: fig|6666666.1000596.peg.2305 or fig|6666666.1000596.peg.1751

2. ATP:AMP phosphotransferase (rxn00097_c0bsp), EC 2.7.4.3
   ATP + AMP + H+ <-> 2 ADP  (c0bsp)
   Genes: fig|6666666.1000596.peg.4178

3. 2 Deoxyguanosine 5 triphosphate oxydized thioredoxin 2 oxidoreductase (rxn05234_c0bsp), EC 1.17.4.2
   GTP + trdrd -> dGTP + H2O + trdox  (c0bsp)
   Genes: fig|6666666.1000596.peg.4286

4. ATP dGDP phosphotransferase (rxn01353_c0bsp), EC 2.7.4.6
   ATP + dGDP <-> ADP + dGTP  (c0bsp)
   Genes: fig|6666666.1000596.peg.1673

5. 5 phosphoribosylamine diphosphate phospho alpha D ribosyltransferase glutamate amidating (rxn00790_c0bsp), EC 2.4.2.14
   H2O + L-Glutamine + PRPP -> 5-Phosphoribosylamine + PPi + L-Glutamate + H+  (c0bsp)
   Genes: fig|6666666.1000596.peg.4452 or fig|6666666.1000596.peg.1666

6. 5-Phospho-D-ribosylamine:glycine ligase (ADP-forming) (rxn02895_c0bsp), EC 6.3.4.13
   ATP + Glycine + 5-Phosphoribosylamine -> ADP + Phosphate + H+ + GAR  (c0bsp)
   Genes: fig|6666666.1000596.peg.4461

7. 10 Formyltetrahydrofolate 5 phosphoribosylglycinamide formyltransferase (rxn03004_c0bsp), EC 2.1.2.2
   10-Formyltetrahydrofolate + GAR <-> H+ + Tetrahydrofolate + N-Formyl-GAR  (c0bsp)
   Genes: fig|6666666.1000596.peg.4454 or fig|6666666.1000596.peg.2804 or fig|6666666.1000596.peg.2804 or fig|6666666.1000596.peg.4454

8. 10 Formyltetrahydrofolate 5 phosphoribosyl 5 amino 4 imidazolecarboxamide formyltransferase (rxn03137_c0bsp), EC 2.1.2.3
   10-Formyltetrahydrofolate + AICAR <-> Tetrahydrofolate + FAICAR  (c0bsp)
   Genes: fig|6666666.1000596.peg.4460 and fig|6666666.1000596.peg.4460

9. IMP 1,2-hydrolase (decyclizing) (rxn00832_c0bsp), EC 2.1.2.3, 3.5.4.10
   H2O + IMP <-> FAICAR  (c0bsp)
   Genes: fig|6666666.1000596.peg.4460 and fig|6666666.1000596.peg.4460

10. 5 Phosphoribosylformylglycinamide L glutamine amido ligase ADP forming (rxn03084_c0bsp), EC 6.3.5.3
   H2O + ATP + L-Glutamine + N-Formyl-GAR -> ADP + Phosphate + L-Glutamate + H+ + 5'-Phosphoribosylformylglycinamidine  (c0bsp)
   Genes: fig|6666666.1000596.peg.4449 and fig|6666666.1000596.peg.4450 and fig|6666666.1000596.peg.4451

11. 2 Formamido N1 5 phosphoribosylacetamidine cyclo ligase ADP forming (rxn02937_c0bsp), EC 6.3.3.1
   5'-Phosphoribosylformylglycinamidine + ATP <-> AIR + ADP + Phosphate + H+  (c0bsp)
   Genes: fig|6666666.1000596.peg.4453 or fig|6666666.1000596.peg.4453

12. ATP GDP phosphotransferase (rxn00237_c0bsp), EC 2.7.4.6
   ATP + GDP <-> ADP + GTP  (c0bsp)
   Genes: fig|6666666.1000596.peg.1673

13. Adenosine 5'-monophosphate phosphohydrolase (rxn00132_c0bsp), EC 3.1.3.5
   H2O + AMP -> Phosphate + Adenosine  (c0bsp)
   Genes: fig|6666666.1000596.peg.2813 or fig|6666666.1000596.peg.263

14. Adenosine ribohydrolase (rxn00927_c0bsp), EC 3.2.2.1, 3.2.2.7, 3.2.2.8
   Adenosine + H2O <-> D-Ribose + Adenine  (c0bsp)
   Genes: fig|6666666.1000596.peg.2616 or fig|6666666.1000596.peg.2615 or fig|6666666.1000596.peg.367

15. Xanthosine ribohydrolase (rxn01545_c0bsp), EC 3.2.2.1, 3.2.2.8
   H2O + Xanthosine <-> D-Ribose + XAN  (c0bsp)
   Genes: fig|6666666.1000596.peg.2616 or fig|6666666.1000596.peg.2615

16. Inosine ribohydrolase (rxn01299_c0bsp), EC 3.2.2.1, 3.2.2.2, 3.2.2.8
   H2O + Inosine <-> D-Ribose + HYXN  (c0bsp)
   Genes: fig|6666666.1000596.peg.2615 or fig|6666666.1000596.peg.2616

17. Guanosine ribohydrolase (rxn01226_c0bsp), EC 3.2.2.1, 3.2.2.8
   H2O + Guanosine <-> D-Ribose + Guanine  (c0bsp)
   Genes: fig|6666666.1000596.peg.2615 or fig|6666666.1000596.peg.2616

18. guanosine phosphate alpha D ribosyltransferase (rxn01548_c0bsp), EC 2.4.2.1, 2.4.2.15
   Phosphate + Guanosine <-> Guanine + Ribose  (c0bsp)
   Genes: fig|6666666.1000596.peg.1788 or fig|6666666.1000596.peg.1107 or fig|6666666.1000596.peg.1221

19. GMP diphosphate 5 phospho alpha D ribosyltransferase (rxn00915_c0bsp), EC 2.4.2.22, 2.4.2.7, 2.4.2.8
   PRPP + Guanine -> PPi + H+ + GMP  (c0bsp)
   Genes: fig|6666666.1000596.peg.4048

20. Guanosine 5'-monophosphate phosphohydrolase (rxn00913_c0bsp), EC 3.1.3.5
   GMP + H2O -> Phosphate + Guanosine  (c0bsp)
   Genes: fig|6666666.1000596.peg.2813 or fig|6666666.1000596.peg.263

21. ATP GMP phosphotransferase (rxn00239_c0bsp), EC 2.7.4.8
   ATP + H+ + GMP <-> ADP + GDP  (c0bsp)
   Genes: fig|6666666.1000596.peg.441 or fig|6666666.1000596.peg.441

22. Deoxyguanosine:orthophosphate ribosyltransferase (rxn01446_c0bsp), EC 2.4.2.1, 2.4.2.4
   Phosphate + Deoxyguanosine <-> Guanine + deoxyribose-1-phosphate  (c0bsp)
   Genes: fig|6666666.1000596.peg.1221 or fig|6666666.1000596.peg.1788 or fig|6666666.1000596.peg.1107

23. Deoxyadenosine:orthophosphate ribosyltransferase (rxn01859_c0bsp), EC 2.4.2.1
   Phosphate + Deoxyadenosine <-> Adenine + deoxyribose-1-phosphate  (c0bsp)
   Genes: fig|6666666.1000596.peg.1788 or fig|6666666.1000596.peg.1107 or fig|6666666.1000596.peg.1221

24. Adenine aminohydrolase (rxn00926_c0bsp), EC 3.5.4.2
   H2O + H+ + Adenine -> NH3 + HYXN  (c0bsp)
   Genes: fig|6666666.1000596.peg.4687 or fig|6666666.1000596.peg.4463

25. IMP diphosphate phospho D ribosyltransferase (rxn00836_c0bsp), EC 2.4.2.8
   PRPP + HYXN -> IMP + PPi + H+  (c0bsp)
   Genes: fig|6666666.1000596.peg.4048

26. IMP:L-aspartate ligase (GDP-forming) (rxn00838_c0bsp), EC 6.3.4.4
   GTP + L-Aspartate + IMP -> Phosphate + GDP + 2 H+ + Adenylosuccinate  (c0bsp)
   Genes: fig|6666666.1000596.peg.3905

27. N6 1 2 dicarboxyethylAMP AMP lyase fumarate forming (rxn00800_c0bsp), EC 4.3.2.2
   Adenylosuccinate <-> AMP + Fumarate  (c0bsp)
   Genes: fig|6666666.1000596.peg.4445 or fig|6666666.1000596.peg.4445

28. 1 5 Phosphoribosyl 5 amino 4 N succinocarboxamide imidazole AMP lyase (rxn03136_c0bsp), EC 4.3.2.2
   SAICAR <-> H+ + Fumarate + AICAR  (c0bsp)
   Genes: fig|6666666.1000596.peg.4445 or fig|6666666.1000596.peg.4445

29. Inosine 5'-monophosphate phosphohydrolase (rxn00831_c0bsp), EC 3.1.3.5, 3.1.3.99
   H2O + IMP -> Phosphate + Inosine  (c0bsp)
   Genes: fig|6666666.1000596.peg.2813 or fig|6666666.1000596.peg.263

30. inosine phosphate alpha D ribosyltransferase (rxn01358_c0bsp), EC 2.4.2.1, 2.4.2.15
   Phosphate + Inosine <-> Ribose + HYXN  (c0bsp)
   Genes: fig|6666666.1000596.peg.1221 or fig|6666666.1000596.peg.1107 or fig|6666666.1000596.peg.1788

31. hypoxanthine NAD plus oxidoreductase (rxn01297_c0bsp), EC 1.17.1.4
   H2O + NAD + HYXN <-> XAN + NADH + H+  (c0bsp)
   Genes: fig|6666666.1000596.peg.4228 or fig|6666666.1000596.peg.4229 or fig|6666666.1000596.peg.4230

32. xanthine:NAD+ oxidoreductase (rxn01522_c0bsp), EC 1.1.1.204, 1.17.1.4
   H2O + NAD + XAN -> Urate + NADH + H+  (c0bsp)
   Genes: fig|6666666.1000596.peg.4228 and fig|6666666.1000596.peg.4229 and fig|6666666.1000596.peg.4230

33. urate 3 ribonucleoside phosphate D ribosyltransferase (rxn06205_c0bsp), EC 2.4.2.16
   Urate-3-ribonucleoside + Phosphate <-> Urate + Ribose  (c0bsp)
   Genes: fig|6666666.1000596.peg.1874

34. Adenosine phosphate alpha D ribosyltransferase (rxn01138_c0bsp), EC 2.4.2.1
   Phosphate + Adenosine <-> Adenine + Ribose  (c0bsp)
   Genes: fig|6666666.1000596.peg.1221 or fig|6666666.1000596.peg.1107 or fig|6666666.1000596.peg.1788

35. AMP diphosphate phospho D ribosyltransferase (rxn00139_c0bsp), EC 2.4.2.7, 2.4.2.8
   PRPP + Adenine -> PPi + AMP + H+  (c0bsp)
   Genes: fig|6666666.1000596.peg.2306

36. Xanthosine:orthophosphate ribosyltransferase (rxn01649_c0bsp), EC 2.4.2.-, 2.4.2.1
   Phosphate + Xanthosine <-> XAN + Ribose  (c0bsp)
   Genes: fig|6666666.1000596.peg.1107 or fig|6666666.1000596.peg.1788 or fig|6666666.1000596.peg.1221

37. XMP:pyrophosphate phosphoribosyltransferase (rxn01544_c0bsp), EC 2.4.2.22, 2.4.2.8
   PRPP + XAN -> XMP + PPi + H+  (c0bsp)
   Genes: fig|6666666.1000596.peg.4048 or fig|6666666.1000596.peg.2327

38. Xanthosine 5'-phosphate phosphohydrolase (rxn01961_c0bsp), EC 3.1.3.5
   H2O + XMP -> Phosphate + Xanthosine  (c0bsp)
   Genes: fig|6666666.1000596.peg.263 or fig|6666666.1000596.peg.2813

39. IMP:NAD+ oxidoreductase (rxn00834_c0bsp), EC 1.1.1.205
   H2O + NAD + IMP <-> NADH + H+ + XMP  (c0bsp)
   Genes: fig|6666666.1000596.peg.3976

40. Deoxyinosine:orthophosphate ribosyltransferase (rxn01985_c0bsp), EC 2.4.2.1, 2.4.2.4
   Deoxyinosine + Phosphate <-> HYXN + deoxyribose-1-phosphate  (c0bsp)
   Genes: fig|6666666.1000596.peg.1221 or fig|6666666.1000596.peg.1107 or fig|6666666.1000596.peg.1788

41. AMP aminohydrolase (rxn00130_c0bsp), EC 3.5.4.17, 3.5.4.6
   H2O + AMP + H+ <-> NH3 + IMP  (c0bsp)
   Genes: fig|6666666.1000596.peg.2270

42. ATP:adenosine 5'-phosphotransferase (rxn00134_c0bsp), EC 2.7.1.20, 2.7.1.74
   ATP + Adenosine <-> ADP + AMP + H+  (c0bsp)
   Genes: fig|6666666.1000596.peg.2702

43. 1 5 Phosphoribosyl 5 amino 4 carboxyimidazole L aspartate ligase ADP forming (rxn03147_c0bsp), EC 6.3.2.6
   5'-Phosphoribosyl-4-carboxy-5-aminoimidazole + ATP + L-Aspartate -> SAICAR + ADP + Phosphate + H+  (c0bsp)
   Genes: fig|6666666.1000596.peg.4448 or fig|6666666.1000596.peg.4453

44. ATP IDP phosphotransferase (rxn00515_c0bsp), EC 2.7.4.6
   ATP + IDP <-> ADP + ITP  (c0bsp)
   Genes: fig|6666666.1000596.peg.1673

45. ADPribose ribophosphohydrolase (rxn00775_c0bsp), EC 3.6.1.-, 3.6.1.13, 3.6.1.21
   ADPribose + H2O -> AMP + 2 H+ + ribose-5-phosphate  (c0bsp)
   Genes: fig|6666666.1000596.peg.1794

46. 2 Deoxyadenosine 5 diphosphate oxidized thioredoxin 2 oxidoreductase (rxn05231_c0bsp), EC 1.17.4.1
   ADP + trdrd -> H2O + dADP + trdox  (c0bsp)
   Genes: fig|6666666.1000596.peg.1311 and fig|6666666.1000596.peg.1310 and fig|6666666.1000596.peg.1309

47. ATP dAMP phosphotransferase (rxn01127_c0bsp), EC 2.7.4.11, 2.7.4.3
   ATP + H+ + dAMP <-> ADP + dADP  (c0bsp)
   Genes: fig|6666666.1000596.peg.4178

48. ATP dADP phosphotransferase (rxn00839_c0bsp), EC 2.7.4.6
   ATP + dADP <-> ADP + dATP  (c0bsp)
   Genes: fig|6666666.1000596.peg.1673

49. ATP GTP 3 diphosphotransferase (rxn00303_c0bsp), EC 2.7.6.5
   ATP + GTP <-> Guanosine + AMP + 2 H+  (c0bsp)
   Genes: fig|6666666.1000596.peg.2305 or fig|6666666.1000596.peg.4690 or fig|6666666.1000596.peg.1474 or fig|6666666.1000596.peg.478

50. Urea amidohydrolase (rxn00101_c0bsp), EC 3.5.1.5
   H2O + 2 H+ + Urea -> CO2 + 2 NH3  (c0bsp)
   Genes: fig|6666666.1000596.peg.191 and fig|6666666.1000596.peg.193 and fig|6666666.1000596.peg.192

51. 2',3'-Cyclic AMP 3'-nucleotidohydrolase (rxn02521_c0bsp), EC 3.1.4.16
   2',3'-Cyclic + H2O -> 3'-AMP + H+  (c0bsp)
   Genes: fig|6666666.1000596.peg.2330

52. 2',3'-Cyclic GMP 3'-nucleotidohydrolase (rxn03483_c0bsp), EC 3.1.4.16
   2',3'-Cyclic + H2O -> Gp + H+  (c0bsp)
   Genes: fig|6666666.1000596.peg.2330

53. 2 Deoxyguanosine 5 diphosphate oxidized thioredoxin 2 oxidoreductase (rxn05233_c0bsp), EC 1.17.4.1
   GDP + trdrd -> H2O + dGDP + trdox  (c0bsp)
   Genes: fig|6666666.1000596.peg.1309 and fig|6666666.1000596.peg.1310 and fig|6666666.1000596.peg.1311

54. ATP:(d)GMP phosphotransferase (rxn01509_c0bsp), EC 2.7.4.12, 2.7.4.8
   ATP + H+ + dGMP <-> dGDP + ADP  (c0bsp)
   Genes: fig|6666666.1000596.peg.441 or fig|6666666.1000596.peg.441

55. ATP:carbamate phosphotransferase (rxn00114_c0bsp), EC 2.7.2.2
   ATP + CO2 + NH3 <-> ADP + 2 H+ + Carbamoylphosphate  (c0bsp)
   Genes: fig|6666666.1000596.peg.1051

56. 5-Hydroxyisourate amidohydrolase (rxn04453_c0bsp), EC 3.5.2.17
   H2O + 5-Hydroxyisourate -> H+ + 5-Hydroxy-2-oxo-4-ureido-2,5-dihydro-1H-imidazole-5-carboxylate  (c0bsp)
   Genes: fig|6666666.1000596.peg.424

57. rxn04457 (rxn04457_c0bsp)
   5-Hydroxy-2-oxo-4-ureido-2,5-dihydro-1H-imidazole-5-carboxylate -> (R)-Allantoin + CO2  (c0bsp)
   Genes: unknown gene

58. allantoate amidinohydrolase (decarboxylating) (rxn01747_c0bsp), EC 3.5.3.9
   Allantoate + H2O + 2 H+ -> CO2 + NH3 + Ureidoglycine  (c0bsp)
   Genes: fig|6666666.1000596.peg.1043

59. Ureidoglycine aminohydrolase (rxn03842_c0bsp), EC 3.5.3.-, 3.5.3.26
   Ureidoglycine + H2O <-> NH3 + Ureidoglycolate  (c0bsp)
   Genes: fig|6666666.1000596.peg.1043

60. (S)-Ureidoglycolate:NADP+ oxidoreductase (rxn02103_c0bsp), EC 1.1.1.154
   Ureidoglycolate + NADP <-> Oxalurate + NADPH + H+  (c0bsp)
   Genes: fig|6666666.1000596.peg.1046 or fig|6666666.1000596.peg.1047 or fig|6666666.1000596.peg.1047 or fig|6666666.1000596.peg.1046

61. (S)-Ureidoglycolate:NAD+ oxidoreductase (rxn02102_c0bsp), EC 1.1.1.154, 1.1.1.350
   NAD + Ureidoglycolate <-> NADH + H+ + Oxalurate  (c0bsp)
   Genes: fig|6666666.1000596.peg.1047 or fig|6666666.1000596.peg.1046 or fig|6666666.1000596.peg.1046 or fig|6666666.1000596.peg.1047

62. 2 Deoxyadenosine 5 triphosphate oxydized thioredoxin 2 oxidoreductase (rxn05232_c0bsp), EC 1.17.4.2
   ATP + trdrd -> H2O + dATP + trdox  (c0bsp)
   Genes: fig|6666666.1000596.peg.4286

63. guanosine 3 5 bisdiphosphate 3 diphosphohydrolase (rxn00242_c0ml), EC 3.1.7.2
   Guanosine + H2O -> PPi + GDP  (c0ml)
   Genes: fig|6666666.1000594.peg.1998

64. ATP:AMP phosphotransferase (rxn00097_c0ml), EC 2.7.4.3
   ATP + AMP + H+ <-> 2 ADP  (c0ml)
   Genes: fig|6666666.1000594.peg.1576

65. 2'-Deoxyguanosine 5'-monophosphate phosphohydrolase (rxn01445_c0ml), EC 3.1.3.5
   dGMP + H2O -> Deoxyguanosine + Phosphate  (c0ml)
   Genes: fig|6666666.1000594.peg.511 or fig|6666666.1000594.peg.510

66. Deoxyguanosine:orthophosphate ribosyltransferase (rxn01446_c0ml), EC 2.4.2.1, 2.4.2.4
   Phosphate + Deoxyguanosine <-> Guanine + deoxyribose-1-phosphate  (c0ml)
   Genes: fig|6666666.1000594.peg.315

67. guanosine phosphate alpha D ribosyltransferase (rxn01548_c0ml), EC 2.4.2.1, 2.4.2.15
   Phosphate + Guanosine <-> Guanine + Ribose  (c0ml)
   Genes: fig|6666666.1000594.peg.315

68. GMP diphosphate 5 phospho alpha D ribosyltransferase (rxn00915_c0ml), EC 2.4.2.22, 2.4.2.7, 2.4.2.8
   PRPP + Guanine -> PPi + H+ + GMP  (c0ml)
   Genes: fig|6666666.1000594.peg.748

69. Guanosine 5'-monophosphate phosphohydrolase (rxn00913_c0ml), EC 3.1.3.5
   GMP + H2O -> Phosphate + Guanosine  (c0ml)
   Genes: fig|6666666.1000594.peg.510 or fig|6666666.1000594.peg.511

70. Guanosine ribohydrolase (rxn01226_c0ml), EC 3.2.2.1, 3.2.2.8
   H2O + Guanosine <-> D-Ribose + Guanine  (c0ml)
   Genes: fig|6666666.1000594.peg.206

71. Adenosine ribohydrolase (rxn00927_c0ml), EC 3.2.2.1, 3.2.2.7, 3.2.2.8
   Adenosine + H2O <-> D-Ribose + Adenine  (c0ml)
   Genes: fig|6666666.1000594.peg.206 or fig|6666666.1000594.peg.344

72. Xanthosine ribohydrolase (rxn01545_c0ml), EC 3.2.2.1, 3.2.2.8
   H2O + Xanthosine <-> XAN + D-Ribose  (c0ml)
   Genes: fig|6666666.1000594.peg.206

73. Inosine ribohydrolase (rxn01299_c0ml), EC 3.2.2.1, 3.2.2.2, 3.2.2.8
   H2O + Inosine <-> D-Ribose + HYXN  (c0ml)
   Genes: fig|6666666.1000594.peg.206

74. IMP diphosphate phospho D ribosyltransferase (rxn00836_c0ml), EC 2.4.2.8
   PRPP + HYXN -> IMP + PPi + H+  (c0ml)
   Genes: fig|6666666.1000594.peg.748

75. IMP:L-aspartate ligase (GDP-forming) (rxn00838_c0ml), EC 6.3.4.4
   GTP + L-Aspartate + IMP -> Adenylosuccinate + Phosphate + GDP + 2 H+  (c0ml)
   Genes: fig|6666666.1000594.peg.648

76. N6 1 2 dicarboxyethylAMP AMP lyase fumarate forming (rxn00800_c0ml), EC 4.3.2.2
   Adenylosuccinate -> AMP + Fumarate  (c0ml)
   Genes: unknown gene

77. Inosine 5'-monophosphate phosphohydrolase (rxn00831_c0ml), EC 3.1.3.5, 3.1.3.99
   H2O + IMP -> Phosphate + Inosine  (c0ml)
   Genes: fig|6666666.1000594.peg.511 or fig|6666666.1000594.peg.510

78. inosine phosphate alpha D ribosyltransferase (rxn01358_c0ml), EC 2.4.2.1, 2.4.2.15
   Phosphate + Inosine <-> Ribose + HYXN  (c0ml)
   Genes: fig|6666666.1000594.peg.315

79. Deoxyinosine:orthophosphate ribosyltransferase (rxn01985_c0ml), EC 2.4.2.1, 2.4.2.4
   Deoxyinosine + Phosphate <-> HYXN + deoxyribose-1-phosphate  (c0ml)
   Genes: fig|6666666.1000594.peg.315

80. Deoxyadenosine:orthophosphate ribosyltransferase (rxn01859_c0ml), EC 2.4.2.1
   Deoxyadenosine + Phosphate <-> deoxyribose-1-phosphate + Adenine  (c0ml)
   Genes: fig|6666666.1000594.peg.315

81. AMP diphosphate phospho D ribosyltransferase (rxn00139_c0ml), EC 2.4.2.7, 2.4.2.8
   PRPP + Adenine -> PPi + AMP + H+  (c0ml)
   Genes: fig|6666666.1000594.peg.1890

82. Adenosine phosphate alpha D ribosyltransferase (rxn01138_c0ml), EC 2.4.2.1
   Phosphate + Adenosine <-> Adenine + Ribose  (c0ml)
   Genes: fig|6666666.1000594.peg.315

83. urate 3 ribonucleoside phosphate D ribosyltransferase (rxn06205_c0ml), EC 2.4.2.16
   Urate-3-ribonucleoside + Phosphate <-> Urate + Ribose  (c0ml)
   Genes: fig|6666666.1000594.peg.382

84. Xanthosine:orthophosphate ribosyltransferase (rxn01649_c0ml), EC 2.4.2.-, 2.4.2.1
   Phosphate + Xanthosine <-> XAN + Ribose  (c0ml)
   Genes: fig|6666666.1000594.peg.315

85. XMP:pyrophosphate phosphoribosyltransferase (rxn01544_c0ml), EC 2.4.2.22, 2.4.2.8
   PRPP + XAN -> XMP + PPi + H+  (c0ml)
   Genes: fig|6666666.1000594.peg.748

86. Xanthosine 5'-phosphate phosphohydrolase (rxn01961_c0ml), EC 3.1.3.5
   H2O + XMP -> Phosphate + Xanthosine  (c0ml)
   Genes: fig|6666666.1000594.peg.510 or fig|6666666.1000594.peg.511

87. IMP:NAD+ oxidoreductase (rxn00834_c0ml), EC 1.1.1.205
   H2O + NAD + IMP <-> NADH + H+ + XMP  (c0ml)
   Genes: fig|6666666.1000594.peg.1625 or fig|6666666.1000594.peg.98

88. Xanthosine-5'-phosphate:ammonia ligase (AMP-forming) (rxn00916_c0ml), EC 6.3.4.1, 6.3.5.2
   XMP + ATP + NH3 -> PPi + GMP + AMP + 3 H+  (c0ml)
   Genes: unknown gene

89. ATP GMP phosphotransferase (rxn00239_c0ml), EC 2.7.4.8
   ATP + H+ + GMP <-> ADP + GDP  (c0ml)
   Genes: fig|6666666.1000594.peg.2027 or fig|6666666.1000594.peg.2027

90. IMP 1,2-hydrolase (decyclizing) (rxn00832_c0ml), EC 2.1.2.3, 3.5.4.10
   H2O + IMP <-> FAICAR  (c0ml)
   Genes: fig|6666666.1000594.peg.425 and fig|6666666.1000594.peg.425

91. 10 Formyltetrahydrofolate 5 phosphoribosyl 5 amino 4 imidazolecarboxamide formyltransferase (rxn03137_c0ml), EC 2.1.2.3
   10-Formyltetrahydrofolate + AICAR <-> Tetrahydrofolate + FAICAR  (c0ml)
   Genes: fig|6666666.1000594.peg.425 and fig|6666666.1000594.peg.425

92. 10 Formyltetrahydrofolate 5 phosphoribosylglycinamide formyltransferase (rxn03004_c0ml), EC 2.1.2.2
   10-Formyltetrahydrofolate + GAR <-> H+ + Tetrahydrofolate + N-Formyl-GAR  (c0ml)
   Genes: fig|6666666.1000594.peg.427 or fig|6666666.1000594.peg.427

93. 5 Phosphoribosylformylglycinamide L glutamine amido ligase ADP forming (rxn03084_c0ml), EC 6.3.5.3
   H2O + ATP + L-Glutamine + N-Formyl-GAR -> ADP + Phosphate + L-Glutamate + H+ + 5'-Phosphoribosylformylglycinamidine  (c0ml)
   Genes: fig|6666666.1000594.peg.611 and fig|6666666.1000594.peg.613 and fig|6666666.1000594.peg.612

94. 2 Formamido N1 5 phosphoribosylacetamidine cyclo ligase ADP forming (rxn02937_c0ml), EC 6.3.3.1
   5'-Phosphoribosylformylglycinamidine + ATP <-> AIR + ADP + Phosphate + H+  (c0ml)
   Genes: fig|6666666.1000594.peg.1410 or fig|6666666.1000594.peg.1410

95. Guanine aminohydrolase (rxn01225_c0ml), EC 3.5.4.3
   H2O + H+ + Guanine -> NH3 + XAN  (c0ml)
   Genes: fig|6666666.1000594.peg.380

96. 5 phosphoribosylamine diphosphate phospho alpha D ribosyltransferase glutamate amidating (rxn00790_c0ml), EC 2.4.2.14
   H2O + L-Glutamine + PRPP -> 5-Phosphoribosylamine + PPi + L-Glutamate + H+  (c0ml)
   Genes: fig|6666666.1000594.peg.1411 or fig|6666666.1000594.peg.2074

97. 5-Phospho-D-ribosylamine:glycine ligase (ADP-forming) (rxn02895_c0ml), EC 6.3.4.13
   ATP + Glycine + 5-Phosphoribosylamine -> ADP + Phosphate + H+ + GAR  (c0ml)
   Genes: fig|6666666.1000594.peg.1420

98. ATP GDP phosphotransferase (rxn00237_c0ml), EC 2.7.4.6
   ATP + GDP <-> ADP + GTP  (c0ml)
   Genes: fig|6666666.1000594.peg.2291

99. Adenosine 5'-monophosphate phosphohydrolase (rxn00132_c0ml), EC 3.1.3.5
   H2O + AMP -> Phosphate + Adenosine  (c0ml)
   Genes: fig|6666666.1000594.peg.511 or fig|6666666.1000594.peg.510

100. ATP:adenosine 5'-phosphotransferase (rxn00134_c0ml), EC 2.7.1.20, 2.7.1.74
   ATP + Adenosine <-> ADP + AMP + H+  (c0ml)
   Genes: fig|6666666.1000594.peg.2168 or fig|6666666.1000594.peg.2169

101. Adenosine aminohydrolase (rxn01137_c0ml), EC 3.5.4.4
   H2O + H+ + Adenosine -> NH3 + Inosine  (c0ml)
   Genes: fig|6666666.1000594.peg.380

102. ATP:(d)GMP phosphotransferase (rxn01509_c0ml), EC 2.7.4.12, 2.7.4.8
   ATP + H+ + dGMP <-> dGDP + ADP  (c0ml)
   Genes: fig|6666666.1000594.peg.2027 or fig|6666666.1000594.peg.2027

103. ATP dGDP phosphotransferase (rxn01353_c0ml), EC 2.7.4.6
   ATP + dGDP <-> dGTP + ADP  (c0ml)
   Genes: fig|6666666.1000594.peg.2291

104. 1 5 Phosphoribosyl 5 amino 4 carboxyimidazole L aspartate ligase ADP forming (rxn03147_c0ml), EC 6.3.2.6
   5'-Phosphoribosyl-4-carboxy-5-aminoimidazole + ATP + L-Aspartate -> SAICAR + ADP + Phosphate + H+  (c0ml)
   Genes: fig|6666666.1000594.peg.1421 or fig|6666666.1000594.peg.1410

105. 1 5 Phosphoribosyl 5 amino 4 N succinocarboxamide imidazole AMP lyase (rxn03136_c0ml), EC 4.3.2.2
   SAICAR -> H+ + AICAR + Fumarate  (c0ml)
   Genes: unknown gene

106. ATP IDP phosphotransferase (rxn00515_c0ml), EC 2.7.4.6
   ATP + IDP <-> ADP + ITP  (c0ml)
   Genes: fig|6666666.1000594.peg.2291

107. ADPribose ribophosphohydrolase (rxn00775_c0ml), EC 3.6.1.-, 3.6.1.13, 3.6.1.21
   ADPribose + H2O -> AMP + 2 H+ + ribose-5-phosphate  (c0ml)
   Genes: fig|6666666.1000594.peg.553 or fig|6666666.1000594.peg.1859

108. 2 Deoxyadenosine 5 diphosphate oxidized thioredoxin 2 oxidoreductase (rxn05231_c0ml), EC 1.17.4.1
   ADP + trdrd -> H2O + dADP + trdox  (c0ml)
   Genes: fig|6666666.1000594.peg.2248 and fig|6666666.1000594.peg.2246 and fig|6666666.1000594.peg.2249

109. ATP dAMP phosphotransferase (rxn01127_c0ml), EC 2.7.4.11, 2.7.4.3
   dAMP + ATP + H+ <-> ADP + dADP  (c0ml)
   Genes: fig|6666666.1000594.peg.1576

110. ATP dADP phosphotransferase (rxn00839_c0ml), EC 2.7.4.6
   ATP + dADP <-> ADP + dATP  (c0ml)
   Genes: fig|6666666.1000594.peg.2291

111. ATP:sulfate adenylyltransferase (rxn00379_c0ml), EC 2.7.7.4
   ATP + Sulfate <-> PPi + APS  (c0ml)
   Genes: fig|6666666.1000594.peg.2301 or fig|6666666.1000594.peg.2300

112. ATP GTP 3 diphosphotransferase (rxn00303_c0ml), EC 2.7.6.5
   ATP + GTP <-> Guanosine + AMP + 2 H+  (c0ml)
   Genes: fig|6666666.1000594.peg.1998 or fig|6666666.1000594.peg.961

113. ATP diphosphate lyase cyclizing 3 5 cyclic AMP forming (rxn00065_c0ml), EC 4.6.1.1
   ATP -> cAMP + PPi + H+  (c0ml)
   Genes: fig|6666666.1000594.peg.281 or fig|6666666.1000594.peg.281

114. Urea amidohydrolase (rxn00101_c0ml), EC 3.5.1.5
   H2O + 2 H+ + Urea -> CO2 + 2 NH3  (c0ml)
   Genes: (fig|6666666.1000594.peg.530 and fig|6666666.1000594.peg.528 and fig|6666666.1000594.peg.529) or (fig|6666666.1000594.peg.526 and fig|6666666.1000594.peg.524 and fig|6666666.1000594.peg.525 and fig|6666666.1000594.peg.527)

115. 2'-Deoxyadenosine 5'-monophosphate phosphohydrolase (rxn01507_c0ml), EC 3.1.3.5
   H2O + dAMP -> Phosphate + Deoxyadenosine  (c0ml)
   Genes: fig|6666666.1000594.peg.511 or fig|6666666.1000594.peg.510

116. Deoxyadenosine aminohydrolase (rxn01858_c0ml), EC 3.5.4.4
   H2O + H+ + Deoxyadenosine -> NH3 + Deoxyinosine  (c0ml)
   Genes: fig|6666666.1000594.peg.380

117. 2 Deoxyguanosine 5 diphosphate oxidized thioredoxin 2 oxidoreductase (rxn05233_c0ml), EC 1.17.4.1
   GDP + trdrd -> H2O + dGDP + trdox  (c0ml)
   Genes: fig|6666666.1000594.peg.2249 and fig|6666666.1000594.peg.2246 and fig|6666666.1000594.peg.2248

118. 5-Hydroxyisourate amidohydrolase (rxn04453_c0ml), EC 3.5.2.17
   H2O + 5-Hydroxyisourate -> H+ + 5-Hydroxy-2-oxo-4-ureido-2,5-dihydro-1H-imidazole-5-carboxylate  (c0ml)
   Genes: fig|6666666.1000594.peg.2021

119. rxn04457 (rxn04457_c0ml)
   5-Hydroxy-2-oxo-4-ureido-2,5-dihydro-1H-imidazole-5-carboxylate -> (R)-Allantoin + CO2  (c0ml)
   Genes: unknown gene

120. 2'-Deoxyguanosine 5'-monophosphate phosphohydrolase (rxn01445_c0bsp), EC 3.1.3.5
   dGMP + H2O -> Deoxyguanosine + Phosphate  (c0bsp)
   Genes: fig|6666666.1000596.peg.263 or fig|6666666.1000596.peg.2813

121. ATP:deoxyguanosine 5'-phosphotransferase (rxn01444_c0bsp), EC 2.7.1.113
   ATP + Deoxyguanosine <-> ADP + H+ + dGMP  (c0bsp)
   Genes: (fig|6666666.1000596.peg.2082 and fig|6666666.1000596.peg.2081) or fig|6666666.1000596.peg.2082

122. ATP:deoxyadenosine 5'-phosphotransferase (rxn01508_c0bsp), EC 2.7.1.76
   Deoxyadenosine + ATP <-> dAMP + ADP + H+  (c0bsp)
   Genes: fig|6666666.1000596.peg.2081 and fig|6666666.1000596.peg.2082

123. 2'-Deoxyadenosine 5'-monophosphate phosphohydrolase (rxn01507_c0bsp), EC 3.1.3.5
   H2O + dAMP -> Phosphate + Deoxyadenosine  (c0bsp)
   Genes: fig|6666666.1000596.peg.263 or fig|6666666.1000596.peg.2813

Genes: fig|6666666.1000596.peg.4048, fig|6666666.1000596.peg.1221, fig|6666666.1000596.peg.1107, fig|6666666.1000596.peg.1788, fig|6666666.1000596.peg.4445, fig|6666666.1000596.peg.4228, fig|6666666.1000596.peg.4229, fig|6666666.1000596.peg.4230, fig|6666666.1000596.peg.2305, fig|6666666.1000596.peg.1751, fig|6666666.1000596.peg.4178, fig|6666666.1000596.peg.4687, fig|6666666.1000596.peg.4463, fig|6666666.1000596.peg.2813, fig|6666666.1000596.peg.263, fig|6666666.1000596.peg.4286, fig|6666666.1000596.peg.1046, fig|6666666.1000596.peg.1047, fig|6666666.1000596.peg.2082, fig|6666666.1000596.peg.2081, fig|6666666.1000596.peg.2616, fig|6666666.1000596.peg.2615, fig|6666666.1000596.peg.367, fig|6666666.1000596.peg.2306, fig|6666666.1000596.peg.4452, fig|6666666.1000596.peg.1666, fig|6666666.1000596.peg.1673, fig|6666666.1000596.peg.3905, fig|6666666.1000596.peg.441, fig|6666666.1000596.peg.4448, fig|6666666.1000596.peg.4453, fig|6666666.1000596.peg.2327, fig|6666666.1000596.peg.4460, fig|6666666.1000596.peg.1794, fig|6666666.1000596.peg.1043, fig|6666666.1000596.peg.4461, fig|6666666.1000596.peg.1874, fig|6666666.1000596.peg.1311, fig|6666666.1000596.peg.1310, fig|6666666.1000596.peg.1309, fig|6666666.1000596.peg.4690, fig|6666666.1000596.peg.1474, fig|6666666.1000596.peg.478, fig|6666666.1000596.peg.191, fig|6666666.1000596.peg.193, fig|6666666.1000596.peg.192, fig|6666666.1000596.peg.2330, fig|6666666.1000596.peg.3976, fig|6666666.1000596.peg.4449, fig|6666666.1000596.peg.4450, fig|6666666.1000596.peg.4451, fig|6666666.1000596.peg.2702, fig|6666666.1000596.peg.2270, fig|6666666.1000596.peg.1051, fig|6666666.1000596.peg.424, fig|6666666.1000596.peg.4454, fig|6666666.1000596.peg.2804, fig|6666666.1000594.peg.748, fig|6666666.1000594.peg.315, fig|6666666.1000594.peg.1998, fig|6666666.1000594.peg.1576, fig|6666666.1000594.peg.510, fig|6666666.1000594.peg.511, fig|6666666.1000594.peg.206, fig|6666666.1000594.peg.344, fig|6666666.1000594.peg.1890, fig|6666666.1000594.peg.1411, fig|6666666.1000594.peg.2074, fig|6666666.1000594.peg.2291, fig|6666666.1000594.peg.648, fig|6666666.1000594.peg.2027, fig|6666666.1000594.peg.1421, fig|6666666.1000594.peg.1410, fig|6666666.1000594.peg.425, fig|6666666.1000594.peg.553, fig|6666666.1000594.peg.1859, fig|6666666.1000594.peg.1420, fig|6666666.1000594.peg.382, fig|6666666.1000594.peg.2248, fig|6666666.1000594.peg.2246, fig|6666666.1000594.peg.2249, fig|6666666.1000594.peg.2301, fig|6666666.1000594.peg.2300, fig|6666666.1000594.peg.961, fig|6666666.1000594.peg.281, fig|6666666.1000594.peg.530, fig|6666666.1000594.peg.528, fig|6666666.1000594.peg.529, fig|6666666.1000594.peg.526, fig|6666666.1000594.peg.524, fig|6666666.1000594.peg.525, fig|6666666.1000594.peg.527, fig|6666666.1000594.peg.1625, fig|6666666.1000594.peg.98, fig|6666666.1000594.peg.611, fig|6666666.1000594.peg.613, fig|6666666.1000594.peg.612, fig|6666666.1000594.peg.2168, fig|6666666.1000594.peg.2169, fig|6666666.1000594.peg.2021, fig|6666666.1000594.peg.380, fig|6666666.1000594.peg.427